Benzoate degradation in Acinetobacter baumannii AYE
Subsystem of Acinetobacter baumannii AYE_GCF_000069245.1.seed (wupeng1998/PEAR), a genome-scale metabolic model of Acinetobacter baumannii AYE. It holds 11 reactions and 24 genes.
The model file names no subsystems; reactions are grouped by the subsystem or pathway that their identifiers have in BiGG, VMH, KEGG or MetaCyc, so a group may be only a fragment of its pathway.

1. (S)-3-Hydroxybutanoyl-CoA:NADP+ oxidoreductase, EC 1.1.1.157
   NADP + (S)-3-Hydroxybutyryl-CoA <=> NADPH + H+ + Acetoacetyl-CoA  (cytosol)
   Genes: WP_000220505.1 or WP_000130574.1

2. 4-hydroxybenzoate,NADPH:oxygen oxidoreductase (3-hydroxylating), EC 1.14.13.2, 1.14.13.33
   NADPH + O2 + H+ + 4-Hydroxybenzoate => H2O + NADP + Protocatechuate  (cytosol)
   Genes: WP_000353523.1

3. Protocatechuate:oxygen 3,4-oxidoreductase (decyclizing), EC 1.13.11.3
   O2 + Protocatechuate => 2 H+ + 3-Carboxy-cis,cis-muconate  (cytosol)
   Genes: pcaG [WP_001067206.1] or WP_000939185.1

4. 2-Carboxy-2,5-dihydro-5-oxofuran-2-acetate lyase (decyclizing), EC 5.5.1.2
   4-Carboxymuconolactone <=> H+ + 3-Carboxy-cis,cis-muconate  (cytosol)
   Genes: WP_000080983.1

5. benzoate 1,2-dioxygenase, EC 1.14.12.10
   NADH + O2 + H+ + Benzoate => NAD + cis-1,2-dihydroxybenzoate  (cytosol)
   Genes: WP_000204398.1 or WP_001137401.1 or WP_001084464.1 or WP_000064953.1

6. (1R,6S)-1,6-dihydroxycyclohexa-2,4-diene-1-carboxylate:NAD+ oxidoreductase (decarboxylating), EC 1.3.1.25
   NAD + cis-1,2-dihydroxybenzoate => NADH + CO2 + Catechol  (cytosol)
   Genes: WP_000071231.1

7. Catechol:oxygen 1,2-oxidoreductase(decyclizing), EC 1.13.11.1
   O2 + Catechol => 2 H+ + cis,cis-Muconate  (cytosol)
   Genes: catA [WP_001081618.1]

8. 4-Carboxymuconolactone carboxy-lyase, EC 4.1.1.44
   H+ + 4-Carboxymuconolactone => CO2 + 3-oxoadipate-enol-lactone  (cytosol)
   Genes: WP_000997505.1 or WP_000043121.1 or FQU82_RS08250 [WP_000064100.1]

9. 4-Carboxymethylbut-3-en-4-olide enol-lactonohydrolase, EC 3.1.1.24
   H2O + 3-oxoadipate-enol-lactone => H+ + 3-Oxoadipate  (cytosol)
   Genes: WP_000814773.1 or WP_001138966.1

10. Succinyl-CoA:3-oxoadipate CoA-transferase, EC 2.8.3.6
   5 H+ + Succinyl-CoA + 3-Oxoadipate <=> Succinate + 3-Oxoadipyl-CoA  (cytosol)
   Genes: FQU82_RS08385 [WP_000116039.1] or WP_000121760.1 or WP_000121784.1 or WP_000566027.1 or FQU82_RS11280 [WP_000566012.1] or FQU82_RS08380 [WP_000608703.1] or WP_001045567.1

11. rxn03898, EC 1.14.12.10
   NADPH + O2 + H+ + Benzoate => NADP + cis-1,2-dihydroxybenzoate  (cytosol)
   Genes: WP_000204398.1 or WP_001137401.1 or WP_001084464.1